Cardiolipin Biosynthesis CL(16:0/22:5(7Z,10Z,13Z,16Z,19Z)/16:1(9Z)/22:5(4Z,7Z,10Z,13Z,16Z)) (SMP0068852, PW069865)

Organism: Mus musculus
Category: Metabolic

Summary
Cardiolipin (CL) is an important component of the inner mitochondrial membrane where it constitutes about 20% of the total lipid composition. It is essential for the optimal function of numerous enzymes that are involved in mitochondrial energy metabolism (Wikipedia). Cardiolipin biosynthesis occurs mainly in the mitochondria, but there also exists an alternative synthesis route for CDP-diacylglycerol that takes place in the endoplasmic reticulum. This second route may supplement this pathway. All membrane-localized enzymes are coloured dark green in the image. First, dihydroxyacetone phosphate (or glycerone phosphate) from glycolysis is used by the cytosolic enzyme glycerol-3-phosphate dehydrogenase [NAD(+)] to synthesize sn-glycerol 3-phosphate. Second, the mitochondrial outer membrane enzyme glycerol-3-phosphate acyltransferase esterifies an acyl-group to the sn-1 position of sn-glycerol 3-phosphate to form 1-acyl-sn-glycerol 3-phosphate (lysophosphatidic acid or LPA). Third, the enzyme 1-acyl-sn-glycerol-3-phosphate acyltransferase converts LPA into phosphatidic acid (PA or 1,2-diacyl-sn-glycerol 3-phosphate) by esterifying an acyl-group to the sn-2 position of the glycerol backbone. PA is then transferred to the inner mitochondrial membrane to continue cardiolipin synthesis. Fourth, magnesium-dependent phosphatidate cytidylyltransferase catalyzes the conversion of PA into CDP-diacylglycerol. Fifth, CDP-diacylglycerol--glycerol-3-phosphate 3-phosphatidyltransferase synthesizes phosphatidylglycerophosphate (PGP). Sixth, phosphatidylglycerophosphatase and protein-tyrosine phosphatase dephosphorylates PGP to form phosphatidylglycerol (PG). Last, cardiolipin synthase catalyzes the synthesis of cardiolipin by transferring a phosphatidyl group from a second CDP-diacylglycerol to PG. It requires a divalent metal cation cofactor.

Proteins
Glycerol-3-phosphate acyltransferase 1, mitochondrial (Gpam, Q61586); Phosphatidylglycerophosphatase and protein-tyrosine phosphatase 1 (Ptpmt1, Q66GT5); CDP-diacylglycerol--glycerol-3-phosphate 3-phosphatidyltransferase, mitochondrial (Pgs1, Q8BHF7); Phosphatidate cytidylyltransferase 2 (Cds2, Q99L43); 1-acyl-sn-glycerol-3-phosphate acyltransferase epsilon (Agpat5, Q9D1E8); Cardiolipin synthase (CMP-forming) (Crls1, Q80ZM8); Glycerol-3-phosphate dehydrogenase [NAD(+)], cytoplasmic (Gpd1, P13707)

Metabolites
CDP-DG(16:0/22:5(7Z,10Z,13Z,16Z,19Z)); CDP-DG(16:1(9Z)/22:5(4Z,7Z,10Z,13Z,16Z)); CL(16:0/22:5(7Z,10Z,13Z,16Z,19Z)/16:1(9Z)/22:5(4Z,7Z,10Z,13Z,16Z)); Clupanodonoyl-CoA; Coenzyme A; Cytidine monophosphate; Cytidine triphosphate; Dihydroxyacetone phosphate; Glycerol 3-phosphate; Hydrogen Ion; LPA(16:0/0:0); NAD; NADH; PA(16:0/22:5(7Z,10Z,13Z,16Z,19Z)); PG(16:0/22:5(7Z,10Z,13Z,16Z,19Z)); PGP(16:0/22:5(7Z,10Z,13Z,16Z,19Z)); Palmityl-CoA; Phosphate; Pyrophosphate; Water

Reactions
1. NADH + Dihydroxyacetone phosphate + Hydrogen Ion => NAD + Glycerol 3-phosphate; catalyst: Glycerol-3-phosphate dehydrogenase [NAD(+)], cytoplasmic (Gpd1)
2. Palmityl-CoA + Glycerol 3-phosphate => Coenzyme A + LPA(16:0/0:0); catalyst: Glycerol-3-phosphate acyltransferase 1, mitochondrial (Gpam)
3. Clupanodonoyl-CoA + LPA(16:0/0:0) => Coenzyme A + PA(16:0/22:5(7Z,10Z,13Z,16Z,19Z)); catalyst: 1-acyl-sn-glycerol-3-phosphate acyltransferase epsilon (Agpat5)
4. Transport: PA(16:0/22:5(7Z,10Z,13Z,16Z,19Z)) [Mitochondrial Outer Membrane] => PA(16:0/22:5(7Z,10Z,13Z,16Z,19Z)) [Mitochondrial Inner Membrane]
5. PA(16:0/22:5(7Z,10Z,13Z,16Z,19Z)) + Cytidine triphosphate => CDP-DG(16:0/22:5(7Z,10Z,13Z,16Z,19Z)) + Pyrophosphate; catalyst: Phosphatidate cytidylyltransferase 2 (Cds2); EC 2.7.7.41
6. CDP-DG(16:0/22:5(7Z,10Z,13Z,16Z,19Z)) + Glycerol 3-phosphate => Cytidine monophosphate + PGP(16:0/22:5(7Z,10Z,13Z,16Z,19Z)); catalyst: CDP-diacylglycerol--glycerol-3-phosphate 3-phosphatidyltransferase, mitochondrial (Pgs1); EC 2.7.8.5
7. Water + PGP(16:0/22:5(7Z,10Z,13Z,16Z,19Z)) => PG(16:0/22:5(7Z,10Z,13Z,16Z,19Z)) + Phosphate; catalyst: Phosphatidylglycerophosphatase and protein-tyrosine phosphatase 1 (Ptpmt1)
8. PG(16:0/22:5(7Z,10Z,13Z,16Z,19Z)) + CDP-DG(16:1(9Z)/22:5(4Z,7Z,10Z,13Z,16Z)) => Cytidine monophosphate + CL(16:0/22:5(7Z,10Z,13Z,16Z,19Z)/16:1(9Z)/22:5(4Z,7Z,10Z,13Z,16Z)); catalyst: Cardiolipin synthase (CMP-forming) (Crls1)

Linked pathways
Glycolysis via Dihydroxyacetone phosphate